KBase model GCF_000283655.1: genome-scale metabolic model of Azospirillum lipoferum 4B

The model has 1309 reactions, 1198 metabolites and 1220 genes. Metabolites by compartment: cytosol 1083, extracellular space 115.
The model file names no subsystems; reactions are grouped by the subsystem or pathway that their identifiers have in BiGG, VMH, KEGG or MetaCyc, so a group may be only a fragment of its pathway.

Subsystems (reactions, genes):
- Reactions with no subsystem: 204, 232
- Exchange and demand reactions: 118, 0
- Glycerophospholipid metabolism: 86, 16
- Transport: 66, 86
- Purine metabolism: 55, 60
- Pyrimidine metabolism: 42, 37
- Transport, Inner Membrane: 42, 139
- Porphyrin and chlorophyll metabolism: 38, 30
- Fatty acid biosynthesis: 30, 38
- Glycine, serine and threonine metabolism: 25, 40
- Arginine and proline metabolism: 22, 29
- Glycolysis / Gluconeogenesis: 21, 46
- Phenylalanine, tyrosine and tryptophan biosynthesis: 19, 20
- Lipopolysaccharide biosynthesis: 18, 12
- Glyoxylate and dicarboxylate metabolism: 18, 29
- Fatty acid elongation: 17, 17
- Histidine metabolism: 17, 27
- Valine, leucine and isoleucine degradation: 16, 27
- Alanine, aspartate and glutamate metabolism: 16, 27
- Oxidative Phosphorylation: 15, 44
- Ubiquinone and other terpenoid-quinone biosynthesis: 15, 16
- Cysteine and methionine metabolism: 14, 25
- Pentose phosphate pathway: 14, 25
- Folate biosynthesis: 13, 20
- Nicotinate and nicotinamide metabolism: 13, 18
- Terpenoid backbone biosynthesis: 12, 6
- Amino sugar and nucleotide sugar metabolism: 12, 22
- Starch and sucrose metabolism: 11, 9
- Vitamin B6 metabolism: 11, 8
- Citrate cycle (TCA cycle): 11, 16
- Pantothenate and CoA biosynthesis: 11, 11
- Pentose and glucuronate interconversions: 11, 12
- Lysine biosynthesis: 11, 8
- Pyruvate metabolism: 11, 20
- Inorganic Ion Transport and Metabolism: 10, 28
- Propanoate metabolism: 10, 13
- Lipopolysaccharide Biosynthesis / Recycling: 10, 0
- Riboflavin metabolism: 9, 7
- Galactose metabolism: 9, 17
- Nitrogen metabolism: 8, 13
- Valine, leucine and isoleucine biosynthesis: 8, 11
- Peptidoglycan biosynthesis: 7, 4
- Benzoate degradation: 7, 10
- Streptomycin biosynthesis: 7, 11
- One carbon pool by folate: 7, 5
- Glutathione metabolism: 6, 12
- Fructose and mannose metabolism: 6, 10
- Methane metabolism: 6, 12
- Alternate Carbon Metabolism: 6, 9
- Thiamine metabolism: 6, 5
- Phenylalanine metabolism: 6, 12
- beta-Alanine metabolism: 5, 15
- Fatty Acid Degradation: 5, 18
- Lysine degradation: 5, 6
- Cofactor and Prosthetic Group Biosynthesis: 4, 8
- Naphthalene degradation: 4, 2
- Carbon fixation in photosynthetic organisms: 4, 12
- Butanoate metabolism: 4, 16
- Carotenoid biosynthesis: 3, 3
- Inositol phosphate metabolism: 3, 3
- Sulfur metabolism: 3, 2
- D-Alanine metabolism: 3, 2
- D-Glutamine and D-glutamate metabolism: 3, 3
- Transport, extracellular: 3, 2
- Synthesis and degradation of ketone bodies: 3, 6
- Glycerolipid metabolism: 3, 12
- Cysteine Metabolism: 2, 5
- glycerol-3-phosphate to cytochrome bo oxidase electron transfer: 2, 1
- Tryptophan metabolism: 2, 2
- Taurine and hypotaurine metabolism: 2, 4
- Transport, Vacuolar: 2, 1
- Phosphonate and phosphinate metabolism: 2, 2
- catechol degradation to beta-ketoadipate: 2, 3
- superpathway of chorismate metabolism: 2, 1
- Citric Acid Cycle: 2, 5
- Lipid A-core biosynthesis (E. coli K-12): 2, 2
- adenosylcobalamin biosynthesis II (aerobic): 2, 2
- aerobic respiration I (cytochrome c): 2, 7
- long-chain fatty acid activation: 2, 12
- Biosynthesis of siderophore group nonribosomal peptides: 1, 4
- superpathway of (Kdo)2-lipid A biosynthesis: 1, 1
- (aminomethyl)phosphonate degradation: 1, 1
- Polycyclic aromatic hydrocarbon degradation: 1, 1
- Purine and Pyrimidine Biosynthesis: 1, 1
- poly(ribitol phosphate) wall teichoic acid biosynthesis I (B. subtilis): 1, 1
- Cyanoamino acid metabolism: 1, 2
- Vitamin B12 metabolism: 1, 1
- superpathway of phospholipid biosynthesis I (bacteria): 1, 2
- Peptidoglycan Metabolism: 1, 1
- superoxide radicals degradation: 1, 3
- choline-O-sulfate degradation: 1, 1
- Dioxin degradation: 1, 1
- Oxidoreduction of electron transfer metabolites: 1, 15
- rubber biosynthesis: 1, 1
- Alanine and Aspartate Metabolism: 1, 2
- ATP biosynthesis: 1, 10
- Biotin metabolism: 1, 3
- acetoin degradation: 1, 4
- enterobacterial common antigen biosynthesis: 1, 1
- pyruvate to cytochrome bo oxidase electron transfer: 1, 1
- L-valine degradation I: 1, 1
- Valine, leucine, and isoleucine metabolism: 1, 5
- Carbon fixation pathways in prokaryotes: 1, 5
- superpathway of cytosolic glycolysis (plants), pyruvate dehydrogenase and TCA cycle: 1, 3
- Channel-type facilitator: 1, 2
- Carbohydrates and related molecules: 1, 1
- Ascorbate and aldarate metabolism: 1, 1
- trehalose biosynthesis I: 1, 1
- Nucleotide Metabolism: 1, 1
- arsenic detoxification (mammals): 1, 1
- Aminobenzoate degradation: 1, 9
- superpathway of histidine, purine, and pyrimidine biosynthesis: 1, 1
- Transport, Outer Membrane Porin: 1, 2
- Respiration: 1, 1
- sedoheptulose bisphosphate bypass: 1, 1
- superpathway of purine nucleotides de novo biosynthesis II: 1, 1
- pentose phosphate pathway (oxidative branch) I: 1, 1
- Fatty acid activation: 1, 12
- Lipids: 1, 0
- Teichoic acid biosynthesis: 1, 0
- Fatty acid synthesis: 1, 0
- L-lysine biosynthesis I: 1, 0
- L-leucine degradation I: 1, 0
- Threonine and Lysine Metabolism: 1, 0

Biomass reaction GramNegativeBiomass auto biomass: 35.5403 H2O + 40.1102 ATP + 0.00309647 NAD + 0.00309647 NADP + 0.00309647 CoA + 0.00309647 FAD + 0.00309647 Pyridoxal phosphate + 0.00309647 S-Adenosyl-L-methionine + 0.219088 L-Glutamate + 0.00309647 Heme + 0.00309647 Mn2+ + 0.50987 Glycine + 0.00309647 Zn2+ + 0.427934 L-Alanine + 0.135407 GTP + 0.285438 L-Lysine + 0.200831 L-Aspartate + 0.00309647 GSH + 0.00309647 Sulfate + 0.246697 L-Arginine + 0.0841036 CTP + 0.219088 L-Glutamine + 0.179456 L-Serine + 0.00309647 TPP + 0.00309647 Cu2+ + 0.127801 L-Methionine + 0.0908319 UTP + 0.00309647 Ca2+ + 0.0472019 L-Tryptophan + 0.154519 L-Phenylalanine + 0.120677 L-Tyrosine + 0.0761465 L-Cysteine + 0.00309647 Tetrahydrofolate + 0.00309647 Cl- + 0.375389 L-Leucine + 0.0103475 dATP + 0.00309647 Putrescine + 0.0792636 L-Histidine + 0.184355 L-Proline + 0.200831 L-Asparagine + 0.00309647 Co2+ + 0.352233 L-Valine + 0.211073 L-Threonine + 0.00309647 Calomide + 0.00309647 10-Formyltetrahydrofolate + 0.00309647 K+ + 0.00309647 Riboflavin + 0.021688 dGTP + 0.00309647 Mg + 0.00309647 Spermidine + 0.241799 L-Isoleucine + 0.00309647 5-Methyltetrahydrofolate + 0.021688 dCTP + 0.0103475 TTP + 0.00309647 Siroheme + 0.0250106 Bactoprenyl diphosphate + 0.00309647 Fe2+ + 0.00309647 fe3 + 0.00309647 ACP + 0.00309647 2-Demethylmenaquinone 8 + 0.0250106 core oligosaccharide lipid A + 0.00309647 Menaquinone 8 + 0.010648 phosphatidylethanolamine dioctadecanoyl + 0.010648 Phosphatidylglycerol dioctadecanoyl + 0.00309647 Ubiquinone-8 + 0.0250106 Peptidoglycan polymer (n subunits) + 0.010648 Diisoheptadecanoylphosphatidylethanolamine + 0.010648 Dianteisoheptadecanoylphosphatidylethanolamine + 0.010648 Diisoheptadecanoylphosphatidylglycerol + 0.010648 Dianteisoheptadecanoylphosphatidylglycerol + 0.010648 Stearoylcardiolipin (B. subtilis) + 0.010648 Isoheptadecanoylcardiolipin (B. subtilis) + 0.010648 Anteisoheptadecanoylcardiolipin (B. subtilis) + Protein biosynthesis + DNA replication + RNA transcription => 40 ADP + 39.9969 Phosphate + 0.484589 PPi + 40 H+ + 0.00309647 Dimethylbenzimidazole + 0.00309647 Cobinamide + Biomass + 0.00309647 apo-ACP + 0.0250106 Peptidoglycan polymer (n-1 subunits)